Path2Models BMID000000142143: Propanoate metabolism
Organism: Chlamydia trachomatis L2/25667R
3 reactions and 6 genes.
The model assigns no subsystems; reactions are grouped by the KEGG pathway of their KEGG reaction, so a group may be only a fragment of its pathway. Arrows are two-way because the pipeline did not curate directions.

1. Acetyl-CoA:carbon-dioxide ligase (ADP-forming) (MNXR358_i), EC 6.4.1.2
   H(+) + malonyl-CoA(5-) + ADP + phosphate <=> acetyl-CoA(4-) + ATP + bicarbonate  (intracellular)
   Genes: L225667R_00125 or L225667R_00126 or L225667R_00271 or L225667R_00299
   KEGG R00742

2. Succinate:CoA ligase (ADP-forming) (MNXR4958_i), EC 6.2.1.4, 6.2.1.5
   ADP + phosphate + succinyl-CoA(5-) <=> CoA + succinate(2-) + ATP  (intracellular)
   Genes: L225667R_00875 or L225667R_00876
   KEGG R00405

3. Succinate:CoA ligase (GDP-forming) (MNXR55927_i), EC 6.2.1.4
   H(+) + CoA + succinate(2-) + GTP <=> GDP(2-) + phosphate + succinyl-CoA(5-)  (intracellular)
   Genes: L225667R_00875 or L225667R_00876
   KEGG R00432

Genes: L225667R_00875, L225667R_00876, L225667R_00125, L225667R_00126, L225667R_00271, L225667R_00299